One subsystem of Gut microbiome atlas model msp_0136, a genome-scale metabolic model of Prevotella sp. P4-51 & PA-67 & P5-64 & P5-108 & CAG:474 (metagenomic species pangenome msp_0136): 6 reactions.
The model file names no subsystems; reactions are grouped by the subsystem or pathway that their identifiers have in BiGG, VMH, KEGG or MetaCyc, so a group may be only a fragment of its pathway.

1. rxn07679, EC 4.2.1.17, 4.2.1.74
   H2O + trans-2-Enoyl-OPC8-CoA -> 3-Hydroxy-OPC8-CoA  (cytosol)

2. rxn07680, EC 1.1.1.35, 1.1.1.211
   NADH + H+ + 3-Oxo-OPC8-CoA -> NAD + 3-Hydroxy-OPC8-CoA  (cytosol)

3. rxn07683, EC 4.2.1.17, 4.2.1.74
   H2O + trans-2-Enoyl-OPC6-CoA -> 3-Hydroxy-OPC6-CoA  (cytosol)

4. rxn07684, EC 1.1.1.35, 1.1.1.211
   NADH + H+ + 3-Oxo-OPC6-CoA -> NAD + 3-Hydroxy-OPC6-CoA  (cytosol)

5. rxn07687, EC 4.2.1.17, 4.2.1.74
   H2O + trans-2-Enoyl-OPC4-CoA -> 3-Hydroxy-OPC4-CoA  (cytosol)

6. rxn07688, EC 1.1.1.35, 1.1.1.211
   NADH + H+ + 3-Oxo-OPC4-CoA -> NAD + 3-Hydroxy-OPC4-CoA  (cytosol)

Subsystem: alpha-Linolenic acid metabolism